55507.0 (lanl/friendlyNets): Valine, leucine and isoleucine degradation
Organism: Schwartzia succinivorans
8 reactions and 10 genes.
The model file names no subsystems; reactions are grouped by the subsystem or pathway that their identifiers have in BiGG, VMH, KEGG or MetaCyc, so a group may be only a fragment of its pathway.

1. Propanoyl-CoA:carbon-dioxide ligase (ADP-forming) (rxn01355_c0), EC 6.4.1.3
   Propionyl-CoA + H2CO3 + ATP -> D-methylmalonyl-CoA + ADP + Phosphate + H+  (cytosol)
   Genes: MBE6094486.1

2. Methylmalonyl-CoA epimerase (rxn01996_c0), EC 5.1.99.1
   L-methylmalonyl-CoA <-> D-methylmalonyl-CoA  (cytosol)
   Genes: MBE6094485.1

3. L-Isoleucine:2-oxoglutarate aminotransferase (rxn01575_c0), EC 2.6.1.42
   L-Isoleucine + 2-Oxoglutarate <-> 3MOP + L-Glutamate  (cytosol)
   Genes: MBE6095911.1 or MBE6094948.1

4. L-Valine:2-oxoglutarate aminotransferase (rxn00903_c0), EC 2.6.1.42, 2.6.1.6
   L-Valine + 2-Oxoglutarate <-> L-Glutamate + 3-Methyl-2-oxobutanoate  (cytosol)
   Genes: MBE6095911.1 or MBE6094948.1

5. L-Leucine:2-oxoglutarate aminotransferase (rxn00806_c0), EC 2.6.1.42, 2.6.1.6, 2.6.1.67
   2-Oxoglutarate + L-Leucine <-> 4MOP + L-Glutamate  (cytosol)
   Genes: MBE6095911.1 or MBE6094948.1

6. (S)-3-Hydroxyisobutyryl-CoA hydro-lyase (rxn02949_c0), EC 4.2.1.17
   Methacrylyl-CoA + H2O <-> (S)-3-Hydroxyisobutyryl-CoA  (cytosol)
   Genes: MBE6094146.1 or MBE6095494.1 or MBE6094718.1

7. (2S,3S)-3-Hydroxy-2-methylbutanoyl-CoA hydro-liase (rxn02934_c0), EC 4.2.1.17
   2-methyl-3-hydroxy-butyryl-CoA <-> Tiglyl-CoA + H2O  (cytosol)
   Genes: MBE6094146.1 or MBE6095494.1 or MBE6094718.1

8. (R)-Methylmalonyl-CoA CoA-carbonylmutase (rxn00602_c0), EC 5.4.99.2
   L-methylmalonyl-CoA <-> Succinyl-CoA  (cytosol)
   Genes: MBE6095751.1 or MBE6094482.1 or MBE6095752.1

Genes: MBE6094486.1, MBE6095911.1, MBE6094948.1, MBE6094146.1, MBE6095494.1, MBE6094718.1, MBE6094485.1, MBE6095751.1, MBE6094482.1, MBE6095752.1